One subsystem of Halomonas_RASTV1 (EnuhBlaise/Halomonas-elongata-Genome-Scale-Model), a genome-scale metabolic model of an organism or community that the file does not name: 4 reactions and 2 genes.
The model file names no subsystems; reactions are grouped by the subsystem or pathway that their identifiers have in BiGG, VMH, KEGG or MetaCyc, so a group may be only a fragment of its pathway.

reaction | equation | compartment | EC | gene rule | PMID
Nicotinate-mononucleotide adenylyltransferase | ATP + Deamino-NAD+ + L-Glutamine + H2O → AMP + L-Glutamate + H+ + NAD+ + Diphosphate | cytosol | 6.3.5.1 | fig_6666666_879901_peg_537 | -
Nicotinamide ribonucleotide phosphohydrolase | H2O + NMN → Phosphate + N Ribosylnicotinamide C11H15N2O5 | cytosol | 3.1.3.5 | fig_6666666_879901_peg_3524 | -
Nucleotide phosphatase | H+ + Nicotinate + Alpha-D-Ribose 1-phosphate → Phosphate + Nicotinate D-ribonucleoside | cytosol | 2.4.2.1 | - | -
Nicotinate D-ribonucleotide synthase (ATP) | ATP + Nicotinate D-ribonucleoside → ADP + H+ + Nicotinate D-ribonucleotide | cytosol | 2.7.1.173 | fig_6666666_879901_peg_3524 | -

Subsystem: NAD Metabolism